Pathway: Metabolic pathways - Carbonicoccus zhangzhihongae
KEGG pathway czn01100
Organism: Carbonicoccus zhangzhihongae (Prokaryotes > Bacteria > Actinomycetota > Carbonicoccus)
The steps and any description are KEGG's general ones. This genome's genes are matched to them by orthology.
Only part of this genome's gene assignments is listed here.
Class: Pathway map

Reactions:
* Succinate <=> Succinyl-CoA. ATP + Succinate + CoA <=> ADP + Orthophosphate + Succinyl-CoA (R00405, EC 6.2.1.5). Catalysed by succinyl-CoA synthetase alpha subunit: sucD (ACQBAR_14070).
* 3-Phospho-D-glyceroyl phosphate <=> D-Glyceraldehyde 3-phosphate. D-Glyceraldehyde 3-phosphate + Orthophosphate + NAD+ <=> 3-Phospho-D-glyceroyl phosphate + NADH + H+ (R01061, EC 1.2.1.12). Catalysed by glyceraldehyde 3-phosphate dehydrogenase (phosphorylating): gap (ACQBAR_11755).
* L-Methionine <=> S-Adenosyl-L-methionine. Orthophosphate + Diphosphate + S-Adenosyl-L-methionine <=> ATP + L-Methionine + H2O (R00177, EC 2.5.1.6). Catalysed by S-adenosylmethionine synthetase: metK (ACQBAR_08485).
* 5'-Phosphoribosyl-N-formylglycinamide <=> 2-(Formamido)-N1-(5'-phosphoribosyl)acetamidine. ATP + 5'-Phosphoribosyl-N-formylglycinamide + L-Glutamine + H2O <=> ADP + Orthophosphate + 2-(Formamido)-N1-(5'-phosphoribosyl)acetamidine + L-Glutamate (R04463, EC 6.3.5.3). Catalysed by phosphoribosylformylglycinamidine synthase subunit PurL: purL (ACQBAR_15355).
* Glycine <=> Ammonia. Glycine + Tetrahydrofolate + NAD+ <=> 5,10-Methylenetetrahydrofolate + Ammonia + CO2 + NADH + H+ (R01221, EC 1.4.1.27). Catalysed by glycine cleavage system T protein (aminomethyltransferase): gcvT (ACQBAR_05815).
* (2S,3R)-3-Hydroxybutane-1,2,3-tricarboxylate <=> Succinate. (2S,3R)-3-Hydroxybutane-1,2,3-tricarboxylate <=> Pyruvate + Succinate (R00409, EC 4.1.3.30). Catalysed by methylisocitrate lyase: prpB (ACQBAR_03410).
* 2-C-Methyl-D-erythritol 2,4-cyclodiphosphate <=> 1-Hydroxy-2-methyl-2-butenyl 4-diphosphate. 2-C-Methyl-D-erythritol 2,4-cyclodiphosphate + 2 Reduced ferredoxin <=> 1-Hydroxy-2-methyl-2-butenyl 4-diphosphate + H2O + 2 Oxidized ferredoxin (R08689, EC 1.17.7.1). Catalysed by (E)-4-hydroxy-3-methylbut-2-enyl-diphosphate synthase: ispG (ACQBAR_11195).
* 2-C-Methyl-D-erythritol 2,4-cyclodiphosphate <=> 1-Hydroxy-2-methyl-2-butenyl 4-diphosphate. 1-Hydroxy-2-methyl-2-butenyl 4-diphosphate + H2O + Oxidized flavodoxin <=> 2-C-Methyl-D-erythritol 2,4-cyclodiphosphate + Reduced flavodoxin (R10859, EC 1.17.7.3). Catalysed by (E)-4-hydroxy-3-methylbut-2-enyl-diphosphate synthase: ispG.
* L-Citrulline + L-Aspartate <=> N-(L-Arginino)succinate. ATP + L-Citrulline + L-Aspartate <=> AMP + Diphosphate + N-(L-Arginino)succinate (R01954, EC 6.3.4.5). Catalysed by argininosuccinate synthase: argG (ACQBAR_10620).
* Urocanate <=> 4-Imidazolone-5-propanoate. 4-Imidazolone-5-propanoate <=> Urocanate + H2O (R02914, EC 4.2.1.49). Catalysed by urocanate hydratase: hutU (ACQBAR_11575).
* dTMP <=> dTDP. ATP + dTMP <=> ADP + dTDP (R02094, EC 2.7.4.9). Catalysed by dTMP kinase: tmk (ACQBAR_02545).
* Ammonia <=> L-Glutamine. ATP + L-Glutamate + Ammonia <=> ADP + Orthophosphate + L-Glutamine (R00253, EC 6.3.1.2). Catalysed by glutamine synthetase: glnA (ACQBAR_05670).
* Xanthosine 5'-phosphate <=> GMP. ATP + Xanthosine 5'-phosphate + Ammonia <=> AMP + Diphosphate + GMP (R01230, EC 6.3.5.2). Catalysed by GMP synthase (glutamine-hydrolysing): guaA (ACQBAR_14135).
* Xanthosine 5'-phosphate <=> GMP. ATP + Xanthosine 5'-phosphate + L-Glutamine + H2O <=> AMP + Diphosphate + GMP + L-Glutamate (R01231, EC 6.3.5.2). Catalysed by GMP synthase (glutamine-hydrolysing): guaA.
* [Protein]-S8-aminomethyldihydrolipoyllysine + Tetrahydrofolate <=> Dihydrolipoylprotein + 5,10-Methylenetetrahydrofolate + Ammonia (R04125, EC 2.1.2.10). Catalysed by glycine cleavage system T protein (aminomethyltransferase): gcvT.
* UDP-alpha-D-galactose <=> UDP-glucose. UDP-glucose <=> UDP-alpha-D-galactose (R00291, EC 5.1.3.2). Catalysed by UDP-glucose 4-epimerase: galE (ACQBAR_15960).
* Itaconate <=> Itaconyl-CoA. ATP + Itaconate + CoA <=> ADP + Orthophosphate + Itaconyl-CoA (R02404, EC 6.2.1.5). Catalysed by succinyl-CoA synthetase alpha subunit: sucD.
* dCTP <=> dUTP. dCTP + H2O <=> dUTP + Ammonia (R02325, EC 3.5.4.13). Catalysed by dCTP deaminase: dcd (ACQBAR_15715).
* dUDP <=> dUMP. ATP + dUMP <=> ADP + dUDP (R02098, EC 2.7.4.9). Catalysed by dTMP kinase: tmk.
* Glutaminyl-tRNA <=> L-Glutamyl-tRNA(Gln). Glutaminyl-tRNA + L-Glutamate + Orthophosphate + ADP <=> L-Glutamyl-tRNA(Gln) + L-Glutamine + ATP + H2O (R03905, EC 6.3.5.7). Catalysed by aspartyl-tRNA(Asn)/glutamyl-tRNA(Gln) amidotransferase subunit B: gatB (ACQBAR_08000).

Other genes on the map:
* atpA (ACQBAR_07625): F-type H+/Na+-transporting ATPase subunit alpha [K02111; EC 7.1.2.2, 7.2.2.1]
* atpD (ACQBAR_07635): F-type H+/Na+-transporting ATPase subunit beta [K02112; EC 7.1.2.2, 7.2.2.1]
